One subsystem of Leptospira interrogans serovar Lai str. 56601 SEED model (ModelSEED/ProjectNotebooks), a genome-scale metabolic model of Leptospira interrogans serovar Lai str. 56601: 22 reactions and 13 genes.

reaction | equation | compartment | EC | gene rule | PMID
ATP:cobinamide Cobeta-adenosyltransferase | ATP + Cobinamide ⇌ Triphosphate + Adenosyl cobinamide | cytosol | 2.5.1.17 | (peg.2415) or (peg.4515) | -
cob(I)alamin adenosyltransferase | ATP + Cbl ⇌ Calomide + Triphosphate | cytosol | 2.5.1.17 | (peg.2415) or (peg.4515) | -
Adenosyl cobinamide kinase | ATP + Adenosyl cobinamide ⇌ ADP + H+ + Adenosyl cobinamide phosphate | cytosol | 2.7.1.156 | peg.4512 | -
adenosylcobyric acid:(R)-1-aminopropan-2-yl phosphate ligase | ATP + (R)-1-Aminopropan-2-yl phosphate + Adenosylcobyric acid ⇌ ADP + Phosphate + 2 H+ + Adenosyl cobinamide phosphate | cytosol | 6.3.1.10 | peg.4510 | -
rxn04413 | GTP + Adenosyl cobinamide ⇌ GDP + H+ + Adenosyl cobinamide phosphate | cytosol | 2.7.1.156 | peg.4512 | -
adenosylcobyric acid:(R)-1-aminopropan-2-ol ligase (ADP-forming) | ATP + 1-Aminopropan-2-ol + Adenosylcobyric acid ⇌ ADP + Phosphate + H+ + Adenosyl cobinamide | cytosol | 6.3.1.10 | peg.4510 | -
S-Adenosyl-L-methionine:1-precorrin-6Y C5,15-methyltransferase | 2 S-Adenosyl-L-methionine + Precorrin 6B ⇌ CO2 + 2 S-Adenosyl-homocysteine + 2 H+ + Precorrin 8 | cytosol | 2.1.1.132 | peg.4520 | -
rxn07587 | S-Adenosyl-L-methionine + Cobalt-precorrin 5B ⇌ S-Adenosyl-homocysteine + H+ + Cobalt-precorrin 6 | cytosol | 2.1.1.195 | peg.4522 | -
S-adenosyl-L-methionine:precorrin-4 C11 methyltransferase | S-Adenosyl-L-methionine + Precorrin 4 ⇌ S-Adenosyl-homocysteine + H+ + Precorrin 5 | cytosol | 2.1.1.133 | peg.4516 | -
rxn07588 | S-Adenosyl-L-methionine + Cobalt-precorrin 6B ⇌ S-Adenosyl-homocysteine + H+ + Cobalt-precorrin 7 | cytosol | 2.1.1.-, 2.1.1.132 | peg.4520 | -
cobalt-precorrin-4 methyltransferase | S-Adenosyl-L-methionine + Cobalt-precorrin 4 ⇌ S-Adenosyl-homocysteine + Cobalt-precorrin 5 | cytosol | 2.1.1.133 | peg.4516 | -
S-Adenosyl-L-methionine:precorrin-4 C20-methyltransferase | S-Adenosyl-L-methionine + H+ + Precorrin 2 ⇌ S-Adenosyl-homocysteine + Precorrin 3A | cytosol | 2.1.1.130 | peg.4519 | -
rxn07589 | S-Adenosyl-L-methionine + Cobalt-precorrin 7 ⇌ CO2 + S-Adenosyl-homocysteine + Cobalt-precorrin 8 | cytosol | 2.1.1.196 | peg.4520 | -
precorrin-3B C17-methyltransferase | S-Adenosyl-L-methionine + Cobalt-precorrin 3 ⇌ S-Adenosyl-homocysteine + H+ + Cobalt-precorrin 4 | cytosol | 2.1.1.131 | peg.4517 | -
S-adenosyl-L-methionine:cobalt-factor-II C20-methyltransferase | S-Adenosyl-L-methionine + Cobalt-precorrin 2 ⇌ S-Adenosyl-homocysteine + H+ + Cobalt-precorrin 3 | cytosol | 2.1.1.151 | peg.4519 | -
S-Adenosyl-L-methionine:precorrin-3B C17-methyltransferase | S-Adenosyl-L-methionine + Precorrin 3B ⇌ S-Adenosyl-homocysteine + 2 H+ + Precorrin 4 | cytosol | 2.1.1.131 | peg.4517 | -
precorrin-8X methylmutase | Cobalt-precorrin 8 ⇌ Cobyrinate | cytosol | 5.4.1.2 | peg.4521 | -
rxn06979 | 2 H2O + 2 ATP + 2 L-Glutamine + Cobyrinate ⇌ 2 ADP + 2 Phosphate + 2 L-Glutamate + 2 H+ + Cob(II)yrinate diamide | cytosol | 6.3.1.- | peg.4514 | -
Hydrogenobyrinate  <=> Hydrogenobyrinate a,c diamide | H2O + 2 ATP + 2 L-Glutamine + Hydrogenobyrinate ⇌ 2 ADP + PPi + 2 L-Glutamate + Hydrogenobyrinate diamide | cytosol | - | peg.4514 | -
rxn07586 | H2O + Cobalt-precorrin 5 ⇌ H+ + Acetaldehyde + Cobalt-precorrin 5B | cytosol | 3.7.1.12 | peg.4518 | -
Precorrin 8X 11,12-methylmutase | H+ + Precorrin 8 ⇌ Hydrogenobyrinate | cytosol | 5.4.1.2 | peg.4521 | -
sirohydrochlorin cobalt-lyase | 2 H+ + Co2+ + Sirohydrochlorin ⇌ Cobalt-precorrin 2 | cytosol | 4.99.1.3 | peg.4525 | -

Subsystem: Coenzyme B12 biosynthesis